One subsystem of SRR9219875.asm1 (Gibbons-Lab/2021_microbiome_course_data), a genome-scale metabolic model of an organism or community that the file does not name: 161 reactions and 99 genes (part 1 of 2).
The model file names no subsystems; reactions are grouped by the subsystem or pathway that their identifiers have in BiGG, VMH, KEGG or MetaCyc, so a group may be only a fragment of its pathway.

1. 1,2 diacylglycerol transport via flipping (periplasm to cytoplasm, n-C12:0)
   1,2-Diacyl-sn-glycerol (didodecanoyl, n-C12:0) [periplasm] -> 1,2-Diacyl-sn-glycerol (didodecanoyl, n-C12:0) [cytosol]

2. 1,2 diacylglycerol transport via flipping (periplasm to cytoplasm, n-C14:0)
   1,2-Diacyl-sn-glycerol (ditetradecanoyl, n-C14:0) [periplasm] -> 1,2-Diacyl-sn-glycerol (ditetradecanoyl, n-C14:0) [cytosol]

3. 1,2 diacylglycerol transport via flipping (periplasm to cytoplasm, n-C14:1)
   1,2-Diacyl-sn-glycerol (ditetradec-7-enoyl, n-C14:1) [periplasm] -> 1,2-Diacyl-sn-glycerol (ditetradec-7-enoyl, n-C14:1) [cytosol]

4. 1,2 diacylglycerol transport via flipping (periplasm to cytoplasm, n-C16:0)
   1,2-Diacyl-sn-glycerol (dihexadecanoyl, n-C16:0) [periplasm] -> 1,2-Diacyl-sn-glycerol (dihexadecanoyl, n-C16:0) [cytosol]

5. 1,2 diacylglycerol transport via flipping (periplasm to cytoplasm, n-C16:1)
   1,2-Diacyl-sn-glycerol (dihexadec-9-enoyl, n-C16:1) [periplasm] -> 1,2-Diacyl-sn-glycerol (dihexadec-9-enoyl, n-C16:1) [cytosol]

6. 1,2 diacylglycerol transport via flipping (periplasm to cytoplasm, n-C18:0)
   1,2-Diacyl-sn-glycerol (dioctadecanoyl, n-C18:0) [periplasm] -> 1,2-Diacyl-sn-glycerol (dioctadecanoyl, n-C18:0) [cytosol]

7. 1,2 diacylglycerol transport via flipping (periplasm to cytoplasm, n-C18:1)
   1,2-Diacyl-sn-glycerol (dioctadec-11-enoyl, n-C18:1) [periplasm] -> 1,2-Diacyl-sn-glycerol (dioctadec-11-enoyl, n-C18:1) [cytosol]

8. (R)-Propane-1,2-diol facilitated transport (periplasm)
   (R)-Propane-1,2-diol [periplasm] <-> (R)-Propane-1,2-diol [cytosol]
   Genes: k141_21_58

9. (S)-Propane-1,2-diol facilitated transport (periplasm)
   (S)-Propane-1,2-diol [periplasm] <-> (S)-Propane-1,2-diol [cytosol]
   Genes: k141_21_58

10. 2-Acyl-sn-glycero-3-phosphoethanolamine (n-C14:1) transporter via facilitated diffusion (periplasm)
   2-Acyl-sn-glycero-3-phosphoethanolamine (n-C14:1) [periplasm] -> 2-Acyl-sn-glycero-3-phosphoethanolamine (n-C14:1) [cytosol]

11. 2-Acyl-sn-glycero-3-phosphoethanolamine (n-C16:1) transporter via facilitated diffusion (periplasm)
   2-Acyl-sn-glycero-3-phosphoethanolamine (n-C16:1) [periplasm] -> 2-Acyl-sn-glycero-3-phosphoethanolamine (n-C16:1) [cytosol]

12. 2-Acyl-sn-glycero-3-phosphoglycerol (n-C12:0) transporter via facilitated diffusion (periplasm)
   2-Acyl-sn-glycero-3-phosphoglycerol (n-C12:0) [periplasm] -> 2-Acyl-sn-glycero-3-phosphoglycerol (n-C12:0) [cytosol]

13. 2-Acyl-sn-glycero-3-phosphoglycerol (n-C14:0) transporter via facilitated diffusion (periplasm)
   2-Acyl-sn-glycero-3-phosphoglycerol (n-C14:0) [periplasm] -> 2-Acyl-sn-glycero-3-phosphoglycerol (n-C14:0) [cytosol]

14. 2-Acyl-sn-glycero-3-phosphoglycerol (n-C14:1) transporter via facilitated diffusion (periplasm)
   2-Acyl-sn-glycero-3-phosphoglycerol (n-C14:1) [periplasm] -> 2-Acyl-sn-glycero-3-phosphoglycerol (n-C14:1) [cytosol]

15. 2-Acyl-sn-glycero-3-phosphoglycerol (n-C16:0) transporter via facilitated diffusion (periplasm)
   2-Acyl-sn-glycero-3-phosphoglycerol (n-C16:0) [periplasm] -> 2-Acyl-sn-glycero-3-phosphoglycerol (n-C16:0) [cytosol]

16. 2-Acyl-sn-glycero-3-phosphoglycerol (n-C16:1) transporter via facilitated diffusion (periplasm)
   2-Acyl-sn-glycero-3-phosphoglycerol (n-C16:1) [periplasm] -> 2-Acyl-sn-glycero-3-phosphoglycerol (n-C16:1) [cytosol]

17. 2-Acyl-sn-glycero-3-phosphoglycerol (n-C18:0) transporter via facilitated diffusion (periplasm)
   2-Acyl-sn-glycero-3-phosphoglycerol (n-C18:0) [periplasm] -> 2-Acyl-sn-glycero-3-phosphoglycerol (n-C18:0) [cytosol]

18. 2-Acyl-sn-glycero-3-phosphoglycerol (n-C18:1) transporter via facilitated diffusion (periplasm)
   2-Acyl-sn-glycero-3-phosphoglycerol (n-C18:1) [periplasm] -> 2-Acyl-sn-glycero-3-phosphoglycerol (n-C18:1) [cytosol]

19. 4 Oxopentanoate transport via Na symport
   4 Oxopentanoate [periplasm] + Sodium [periplasm] -> 4 Oxopentanoate [cytosol] + Sodium [cytosol]

20. N-Acetyl-D-glucosamine transport via PEP:Pyr PTS  (periplasm)
   N-Acetyl-D-glucosamine [periplasm] + Phosphoenolpyruvate [cytosol] -> N-Acetyl-D-glucosamine 6-phosphate [cytosol] + Pyruvate [cytosol]
   Genes: k141_49_28 or (k141_33_3 and k141_54_38) or (k141_49_28 and k141_56_67) or (k141_54_38 and k141_56_65) or (k141_49_28 and k141_54_38 and k141_56_67)

21. N-acetyl-D-mannosamine transport via PTS  (periplasm)
   N-Acetyl-D-mannosamine [periplasm] + Phosphoenolpyruvate [cytosol] -> N-Acetyl-D-mannosamine 6-phosphate [cytosol] + Pyruvate [cytosol]
   Genes: (k141_34_39 and k141_34_40 and k141_34_41) or (k141_34_39 and k141_34_40 and k141_34_41 and k141_54_38)

22. N-acetylmuramate transport via PEP:Pyr PTS (periplasm)
   N-Acetylmuramate [periplasm] + Phosphoenolpyruvate [cytosol] -> N-acetylmuramate 6-phosphate [cytosol] + Pyruvate [cytosol]
   Genes: (k141_54_38 and k141_56_67) or (k141_54_38 and k141_56_67 and k141_56_88)

23. Adenine transport via proton symport (reversible) (periplasm)
   Adenine [periplasm] + H+ [periplasm] -> Adenine [cytosol] + H+ [cytosol]
   Genes: k141_19_3 or k141_39_22

24. AEP transport via ABC system periplasm
   2-Aminoethylphosphonate [periplasm] + ATP [cytosol] + H2O [cytosol] -> 2-Aminoethylphosphonate [cytosol] + ADP [cytosol] + H+ [cytosol] + Phosphate [cytosol]
   Genes: k141_14_28

25. D-alanyl-D-alanine (DalaDala) transport via ABC system (periplasm)
   D-Alanyl-D-alanine [periplasm] + ATP [cytosol] + H2O [cytosol] -> ADP [cytosol] + D-Alanyl-D-alanine [cytosol] + H+ [cytosol] + Phosphate [cytosol]
   Genes: k141_62_14 or (k141_62_14 and k141_62_15 and k141_62_16) or (k141_62_30 and k141_62_31 and k141_62_32 and k141_62_33) or (k141_62_13 and k141_62_30 and k141_62_31 and k141_62_32 and k141_62_33)

26. L-alanine transport via ABC system (periplasm)
   L-Alanine [periplasm] + ATP [cytosol] + H2O [cytosol] -> ADP [cytosol] + L-Alanine [cytosol] + H+ [cytosol] + Phosphate [cytosol]
   Genes: (k141_39_76 and k141_39_78 and k141_39_79) or (k141_39_76 and k141_39_77 and k141_39_78 and k141_39_79)

27. D-allose transport via ABC system (periplasm)
   D-Allose [periplasm] + ATP [cytosol] + H2O [cytosol] -> ADP [cytosol] + D-Allose [cytosol] + H+ [cytosol] + Phosphate [cytosol]
   Genes: k141_45_20

28. Arbutin transport via PEP:Pyr PTS (periplasm)
   Arbutin [periplasm] + Phosphoenolpyruvate [cytosol] -> Arbutin 6-phosphate [cytosol] + Pyruvate [cytosol]
   Genes: (k141_54_38 and k141_59_12) or (k141_54_38 and k141_59_8) or (k141_54_38 and k141_5_65)

29. L-arginine transport via ABC system (periplasm), EC 3.6.3.21
   L-Arginine [periplasm] + ATP [cytosol] + H2O [cytosol] -> ADP [cytosol] + L-Arginine [cytosol] + H+ [cytosol] + Phosphate [cytosol]
   Genes: k141_49_21 or (k141_29_13 and k141_49_21) or (k141_31_65 and k141_63_48) or (k141_49_22 and k141_49_23) or (k141_29_12 and k141_29_14 and k141_57_24) or (k141_31_67 and k141_49_22 and k141_57_107) or (k141_31_67 and k141_49_22 and k141_63_48) or (k141_49_22 and k141_49_23 and k141_63_48) or (k141_31_67 and k141_49_22 and k141_57_107 and k141_63_48)

30. Arginine/ornithine antiporter (periplasm)
   L-Arginine [periplasm] + Ornithine [cytosol] <-> L-Arginine [cytosol] + Ornithine [periplasm]
   Genes: k141_19_50

31. Ornithine transport via ABC system (periplasm), EC 3.6.3.21
   ATP [cytosol] + H2O [cytosol] + Ornithine [periplasm] -> ADP [cytosol] + H+ [cytosol] + Ornithine [cytosol] + Phosphate [cytosol]
   Genes: k141_49_21 or (k141_29_13 and k141_49_21) or (k141_49_22 and k141_49_23 and k141_63_48)

32. L-aspartate transport via ABC system (periplasm), EC 3.6.3.21
   L-Aspartate [periplasm] + ATP [cytosol] + H2O [cytosol] -> ADP [cytosol] + L-Aspartate [cytosol] + H+ [cytosol] + Phosphate [cytosol]
   Genes: (k141_29_12 and k141_29_14 and k141_31_66) or (k141_29_12 and k141_29_14 and k141_57_24) or (k141_29_12 and k141_57_23 and k141_57_25)

33. Bicarbonate transport via ABC system (periplasm)
   ATP [cytosol] + H2O [cytosol] + Bicarbonate [periplasm] -> ADP [cytosol] + H+ [cytosol] + Bicarbonate [cytosol] + Phosphate [cytosol]
   Genes: k141_11_13 and k141_19_59

34. Calcium transport via ABC system (periplasm), EC 3.6.3.8
   ATP [cytosol] + Calcium [periplasm] + H2O [cytosol] -> ADP [cytosol] + Calcium [cytosol] + H+ [cytosol] + Phosphate [cytosol]
   Genes: k141_36_106 or k141_57_111

35. Lysine/Cadaverine antiporter (periplasm)
   1,5-Diaminopentane [cytosol] + H+ [periplasm] + L-Lysine [periplasm] -> 1,5-Diaminopentane [periplasm] + H+ [cytosol] + L-Lysine [cytosol]

36. Cellobiose transport via PEPPyr PTS
   Cellobiose [extracellular space] + Phosphoenolpyruvate [cytosol] -> 6-Phospho-beta-D-glucosyl-(1,4)-D-glucose [cytosol] + Pyruvate [cytosol]
   Genes: k141_54_38 or (k141_34_63 and k141_54_38) or (k141_34_64 and k141_54_38) or (k141_54_38 and k141_59_8) or (k141_17_28 and k141_34_62 and k141_54_38) or (k141_34_63 and k141_34_64 and k141_54_38) or (k141_34_64 and k141_54_38 and k141_59_19) or (k141_17_22 and k141_34_62 and k141_54_38 and k141_59_20)

37. L-Cysteinylglycine (Cys-Gly) transport via ABC system (periplasm)
   ATP [cytosol] + Cys Gly [periplasm] + H2O [cytosol] -> ADP [cytosol] + Cys Gly [cytosol] + H+ [cytosol] + Phosphate [cytosol]
   Genes: (k141_62_30 and k141_62_31 and k141_62_32 and k141_62_33) or (k141_62_13 and k141_62_30 and k141_62_31 and k141_62_32 and k141_62_33)

38. Choline transport via ABC system (periplasm)
   ATP [cytosol] + Choline [periplasm] + H2O [cytosol] -> ADP [cytosol] + Choline [cytosol] + H+ [cytosol] + Phosphate [cytosol]
   Genes: k141_29_2

39. Chitobiose transport via PEP:Pyr PTS (periplasm)
   N,N'-diacetylchitobiose [periplasm] + Phosphoenolpyruvate [cytosol] -> Diacetylchitobiose-6-phosphate [cytosol] + Pyruvate [cytosol]
   Genes: k141_54_38 or (k141_17_28 and k141_34_62 and k141_54_38)

40. Chloramphenicol transport via diffusion  periplasm to cytosol
   Chloramphenicol [periplasm] -> Chloramphenicol [cytosol]

41. CO2 transporter via diffusion (periplasm)
   CO2 [periplasm] <-> CO2 [cytosol]
   Genes: none (spontaneous)

42. Creatine transport via proton symport  reversible  periplasm
   Creatine cytosol [periplasm] + H+ [periplasm] -> Creatine cytosol [cytosol] + H+ [cytosol]

43. L-carnitine transport via ABC system (periplasm)
   ATP [cytosol] + L-Carnitine [periplasm] + H2O [cytosol] -> ADP [cytosol] + L-Carnitine [cytosol] + H+ [cytosol] + Phosphate [cytosol]
   Genes: k141_33_48

44. Copper transport via ABC system (periplasm), EC 3.6.3.4
   ATP [cytosol] + Copper [periplasm] + H2O [cytosol] -> ADP [cytosol] + Copper [cytosol] + H+ [cytosol] + Phosphate [cytosol]
   Genes: k141_56_71 or k141_59_44

45. D-alanine transport via ABC peptide transporter
   D-Alanine [periplasm] + ATP [cytosol] + H2O [cytosol] -> ADP [cytosol] + D-Alanine [cytosol] + H+ [cytosol] + Phosphate [cytosol]
   Genes: k141_39_76 and k141_39_77 and k141_39_78 and k141_39_79

46. D-arabinose transport via proton antiport (periplasm)
   D Arabinose [cytosol] + H+ [periplasm] -> D Arabinose [periplasm] + H+ [cytosol]
   Genes: k141_19_48

47. 2-dehydro-3-deoxy-D-gluconate transport via proton symport, reversible (periplasm)
   2-Dehydro-3-deoxy-D-gluconate [periplasm] + H+ [periplasm] -> 2-Dehydro-3-deoxy-D-gluconate [cytosol] + H+ [cytosol]
   Genes: k141_39_66

48. 1-deoxy-d-xyluose transport
   1-deoxy-D-xylulose [periplasm] + H+ [periplasm] -> 1-deoxy-D-xylulose [cytosol] + H+ [cytosol]

49. Formaldehyde transport via diffusion (periplasm)
   Formaldehyde [periplasm] <-> Formaldehyde [cytosol]
   Genes: none (spontaneous)

50. Iron (II) transport via ABC system (GTP) (periplasm)
   Fe2+ [periplasm] + GTP [cytosol] + H2O [cytosol] -> Fe2+ [cytosol] + GDP [cytosol] + H+ [cytosol] + Phosphate [cytosol]
   Genes: k141_19_49 or k141_21_45

51. Iron (III) transport via ABC system (GTP) (periplasm)
   Iron (Fe3+) [periplasm] + GTP [cytosol] + H2O [cytosol] -> Iron (Fe3+) [cytosol] + GDP [cytosol] + H+ [cytosol] + Phosphate [cytosol]
   Genes: k141_21_45

52. Enterochelin transport2 via ABC system periplasm
   ATP [cytosol] + Enterochelin [cytosol] + H2O [cytosol] -> ADP [cytosol] + Enterochelin [periplasm] + H+ [cytosol] + Phosphate [cytosol]
   Genes: k141_24_2 or k141_63_31

53. Formamide transport
   Formamide [cytosol] <-> Formamide [periplasm]

54. Fructose transport via PEP:Pyr PTS (f6p generating) (periplasm)
   D-Fructose [periplasm] + Phosphoenolpyruvate [cytosol] -> D-Fructose 6-phosphate [cytosol] + Pyruvate [cytosol]
   Genes: (k141_34_39 and k141_34_40 and k141_34_41) or (k141_34_39 and k141_34_40 and k141_34_41 and k141_54_38)

55. D-fructose transport via PEP:Pyr PTS (periplasm)
   D-Fructose [periplasm] + Phosphoenolpyruvate [cytosol] -> D-Fructose 1-phosphate [cytosol] + Pyruvate [cytosol]
   Genes: k141_5_1 or (k141_54_38 and k141_5_1)

56. Sn-glycerol-3-phosphoethanolamine transport via ABC system (periplasm)
   ATP [cytosol] + Sn-Glycero-3-phosphoethanolamine [periplasm] + H2O [cytosol] -> ADP [cytosol] + Sn-Glycero-3-phosphoethanolamine [cytosol] + H+ [cytosol] + Phosphate [cytosol]
   Genes: k141_32_10 or (k141_32_10 and k141_32_8)

57. Sn-glycerol-3-phosphoglycerol transport via ABC system (periplasm)
   ATP [cytosol] + Glycerophosphoglycerol [periplasm] + H2O [cytosol] -> ADP [cytosol] + Glycerophosphoglycerol [cytosol] + H+ [cytosol] + Phosphate [cytosol]
   Genes: k141_32_10 or (k141_32_10 and k141_32_8)

58. D-galactose transport in via proton symport (periplasm)
   D-Galactose [periplasm] + H+ [periplasm] -> D-Galactose [cytosol] + H+ [cytosol]

59. D-glucosamine transport via PEP:Pyr PTS (periplasm)
   D-Glucosamine [periplasm] + Phosphoenolpyruvate [cytosol] -> D-Glucosamine 6-phosphate [cytosol] + Pyruvate [cytosol]
   Genes: (k141_34_39 and k141_34_40 and k141_34_41) or (k141_34_39 and k141_34_40 and k141_34_41 and k141_54_38)

60. D-glucuronate transport via proton symport, reversible (periplasm)
   D-Glucuronate [periplasm] + H+ [periplasm] -> D-Glucuronate [cytosol] + H+ [cytosol]
   Genes: k141_39_66

61. D-glucose transport via ABC system (periplasm), EC 3.6.3.17
   ATP [cytosol] + D-Glucose [periplasm] + H2O [cytosol] -> ADP [cytosol] + D-Glucose [cytosol] + H+ [cytosol] + Phosphate [cytosol]
   Genes: k141_32_10

62. D-glucose transport via PEP:Pyr PTS (periplasm)
   D-Glucose [periplasm] + Phosphoenolpyruvate [cytosol] -> D-Glucose 6-phosphate [cytosol] + Pyruvate [cytosol]
   Genes: k141_56_67 or (k141_49_28 and k141_56_67) or (k141_54_38 and k141_56_67) or (k141_34_39 and k141_34_40 and k141_34_41) or (k141_49_28 and k141_54_38 and k141_56_67) or (k141_49_30 and k141_54_38 and k141_56_67) or (k141_34_39 and k141_34_40 and k141_34_41 and k141_54_38)

63. L-glutamine transport via ABC system (periplasm), EC 3.6.3.21
   ATP [cytosol] + L-Glutamine [periplasm] + H2O [cytosol] -> ADP [cytosol] + L-Glutamine [cytosol] + H+ [cytosol] + Phosphate [cytosol]
   Genes: (k141_31_65 and k141_49_22) or (k141_31_65 and k141_63_48) or (k141_49_22 and k141_57_23) or (k141_57_23 and k141_63_48)

64. 4-aminobutyrate/glutamate antiport (periplasm)
   4-Aminobutanoate [cytosol] + L-Glutamate [periplasm] <-> 4-Aminobutanoate [periplasm] + L-Glutamate [cytosol]

65. L-glutamate transport via ABC system (periplasm), EC 3.6.3.21
   ATP [cytosol] + L-Glutamate [periplasm] + H2O [cytosol] -> ADP [cytosol] + L-Glutamate [cytosol] + H+ [cytosol] + Phosphate [cytosol]
   Genes: (k141_29_12 and k141_29_14 and k141_31_66) or (k141_29_12 and k141_29_14 and k141_57_24) or (k141_29_12 and k141_57_23 and k141_57_25)

66. Glyceraldehyde facilitated diffusion (periplasm)
   D-Glyceraldehyde [periplasm] <-> D-Glyceraldehyde [cytosol]
   Genes: k141_21_58

67. Sn-Glycerol 3-phosphate transport via ABC system (periplasm), EC 3.6.3.20
   ATP [cytosol] + Glycerol 3-phosphate [periplasm] + H2O [cytosol] -> ADP [cytosol] + Glycerol 3-phosphate [cytosol] + H+ [cytosol] + Phosphate [cytosol]
   Genes: k141_32_10 or (k141_32_10 and k141_32_8)

68. Glycerol transport via channel (periplasm)
   Glycerol [cytosol] <-> Glycerol [periplasm]
   Genes: k141_21_58 (can also be spontaneous)

69. Glycine transport via facillitated diffusion
   Glycine [cytosol] <-> Glycine [periplasm]
   Genes: k141_21_58

70. Guanine transport in via proton symport (periplasm)
   Guanine [periplasm] + H+ [periplasm] -> Guanine [cytosol] + H+ [cytosol]
   Genes: k141_19_3 or k141_39_22

71. Guanine transport via diffusion (periplasm)
   Guanine [periplasm] <-> Guanine [cytosol]
   Genes: k141_19_3 or k141_39_22

72. H2O transport via diffusion (periplasm)
   H2O [periplasm] <-> H2O [cytosol]
   Genes: none (spontaneous)

73. Mercury  Hg2  transport via diffusion  periplasm to cytoplasm
   Mercury charged 2 [periplasm] -> Mercury charged 2 [cytosol]

74. L-histidine transport via ABC system (periplasm), EC 3.6.3.21
   ATP [cytosol] + H2O [cytosol] + L-Histidine [periplasm] -> ADP [cytosol] + H+ [cytosol] + L-Histidine [cytosol] + Phosphate [cytosol]
   Genes: k141_49_23 or (k141_49_21 and k141_49_23) or (k141_29_12 and k141_29_14 and k141_57_24) or (k141_39_76 and k141_39_78 and k141_39_79)

75. Hypoxanthine transport in via proton symport (periplasm)
   H+ [periplasm] + Hypoxanthine [periplasm] -> H+ [cytosol] + Hypoxanthine [cytosol]
   Genes: k141_39_22

76. Hypoxanthine transport (periplasm)
   Hypoxanthine [periplasm] <-> Hypoxanthine [cytosol]
   Genes: k141_39_22

77. L-isoleucine transport via ABC system (periplasm)
   ATP [cytosol] + H2O [cytosol] + L-Isoleucine [periplasm] -> ADP [cytosol] + H+ [cytosol] + L-Isoleucine [cytosol] + Phosphate [cytosol]
   Genes: (k141_29_12 and k141_29_14 and k141_57_24) or (k141_39_77 and k141_39_78 and k141_39_79) or (k141_39_76 and k141_39_77 and k141_39_78 and k141_39_79)

78. L-isoleucine reversible transport via proton symport (periplasm)
   H+ [periplasm] + L-Isoleucine [periplasm] -> H+ [cytosol] + L-Isoleucine [cytosol]
   Genes: k141_14_36

79. Inosine transport out via proton antiport (perisplasm)
   H+ [periplasm] + Inosine [cytosol] -> H+ [cytosol] + Inosine [periplasm]
   Genes: k141_49_26

80. Lactose transport via proton aniport (periplasm)
   H+ [periplasm] + Lactose [cytosol] -> H+ [cytosol] + Lactose [periplasm]
   Genes: k141_19_48

81. L-leucine transport via ABC system (periplasm)
   ATP [cytosol] + H2O [cytosol] + L-Leucine [periplasm] -> ADP [cytosol] + H+ [cytosol] + L-Leucine [cytosol] + Phosphate [cytosol]
   Genes: (k141_29_12 and k141_29_14 and k141_57_24) or (k141_39_76 and k141_39_78 and k141_39_79) or (k141_39_77 and k141_39_78 and k141_39_79) or (k141_39_76 and k141_39_77 and k141_39_78 and k141_39_79)

82. L-leucine reversible transport via proton symport (periplasm)
   H+ [periplasm] + L-Leucine [periplasm] -> H+ [cytosol] + L-Leucine [cytosol]
   Genes: k141_14_36

83. L-lysine transport via ABC system (periplasm), EC 3.6.3.21
   ATP [cytosol] + H2O [cytosol] + L-Lysine [periplasm] -> ADP [cytosol] + H+ [cytosol] + L-Lysine [cytosol] + Phosphate [cytosol]
   Genes: k141_49_21 or (k141_29_13 and k141_49_21) or (k141_31_65 and k141_63_48) or (k141_57_23 and k141_57_24) or (k141_49_22 and k141_49_23 and k141_63_48)

84. Maltohexaose transport via ABC system (periplasm)
   ATP [cytosol] + H2O [cytosol] + Maltohexaose [periplasm] -> ADP [cytosol] + H+ [cytosol] + Maltohexaose [cytosol] + Phosphate [cytosol]
   Genes: (k141_32_10 and k141_32_8) or (k141_32_10 and k141_32_8 and k141_32_9)

85. Maltose transport via ABC system (periplasm), EC 3.6.3.19
   ATP [cytosol] + H2O [cytosol] + Maltose [periplasm] -> ADP [cytosol] + H+ [cytosol] + Maltose [cytosol] + Phosphate [cytosol]
   Genes: (k141_32_10 and k141_32_8) or (k141_32_10 and k141_32_8 and k141_32_9)

Subsystem: Transport, Inner Membrane